Organism: Bacteroides sp. D1
Category: Metabolite Pathway / Metabolic
Propagated by homology from SMP0000903

Summary:
The degradation of galactose, also known as Leloir pathway, requires 3 main enzymes once Beta-D-galactose has been converted to galactose through an Aldose-1-epimerase. These are: galactokinase , galactose-1-phosphate uridylyltransferase and UDP-glucose 4-epimerase. Beta-D-galactose can be uptaken from the environment through a galactose proton symporter. It can also be produced by lactose degradation involving a lactose permease to uptake lactose from the environment and a beta-galactosidase to turn lactose into Beta-D-galactose. Galactose is degraded through the following process: Beta-D-galactose is introduced into the cytoplasm through a galactose proton symporter, or it can be synthesized from an alpha lactose that is introduced into the cytoplasm through a lactose permease. Alpha lactose interacts with water through a beta-galactosidase resulting in a beta-D-glucose and beta-D-galactose. Beta-D-galactose is isomerized into D-galactose. D-Galactose undergoes phosphorylation through a galactokinase, hence producing galactose 1 phosphate. On the other side of the pathway, a gluose-1-phosphate (product of the interaction of alpha-D-glucose 6-phosphate with a phosphoglucomutase resulting in a alpha-D-glucose-1-phosphate, an isomer of Glucose 1-phosphate, or an isomer of Beta-D-glucose 1-phosphate) interacts with UTP and a hydrogen ion in order to produce a uridine diphosphate glucose. This is followed by the interaction of galactose-1-phosphate with an established amount of uridine diphosphate glucose through a galactose-1-phosphate uridylyltransferase, which in turn output a glucose-1-phosphate and a uridine diphosphate galactose. The glucose -1-phosphate is transformed into a uridine diphosphate glucose through UTP--glucose-1-phosphate uridylyltransferase. The product, uridine diphosphate glucose, can undergo a reversible reaction in which it can be turned into uridine diphosphategalactose through an UDP-glucose 4-epimerase, and so the cycle can keep going as long as more lactose or galactose is imported into the cell.

Pathway: Galactose Degradation/Leloir Pathway (SMP0428218)